A KEGG organism pathway
Organism: Sphingopyxis sp. MG (Prokaryotes > Bacteria > Alphaproteobacteria > Sphingopyxis)
Projected from a reference pathway through KEGG orthologs, so not all of it need apply to this organism.

## Reaction sequence 1
Step 1: D-Glucose 1-phosphate => dTDP-glucose. dTTP + D-Glucose 1-phosphate <=> Diphosphate + dTDP-glucose (R02328, EC 2.7.7.24). Catalysed by glucose-1-phosphate thymidylyltransferase: rfbA (C3E99_17340).
Step 2: dTDP-glucose => dTDP-4-oxo-6-deoxy-D-glucose. dTDP-glucose <=> dTDP-4-oxo-6-deoxy-D-glucose + H2O (R06513, EC 4.2.1.46). Catalysed by dTDP-glucose 4,6-dehydratase: rfbB (C3E99_17325).
Step 3: dTDP-4-oxo-6-deoxy-D-glucose <=> dTDP-4-dehydro-beta-L-rhamnose (R06514, EC 5.1.3.13). Catalysed by dTDP-4-dehydrorhamnose 3,5-epimerase: rfbC (C3E99_17335).
Step 4: dTDP-4-dehydro-beta-L-rhamnose => dTDP-L-rhamnose. dTDP-L-rhamnose + NADP+ <=> dTDP-4-dehydro-beta-L-rhamnose + NADPH + H+ (R02777, EC 1.1.1.133). Catalysed by dTDP-4-dehydrorhamnose reductase: rfbD (C3E99_17330).

The pathway described above: Polyketide sugar unit biosynthesis - Sphingopyxis sp. MG
KEGG pathway spho00523
Class: Metabolism > Metabolism of terpenoids and polyketides

## Modules complete in this genome
  dTDP-L-Rha biosynthesis, Glc-1P => dTDP-L-Rha (M00793)
